Terpenoid backbone biosynthesis - Mycobacterium tuberculosis BT2
KEGG pathway mtuu00900
Organism: Mycobacterium tuberculosis BT2 (Prokaryotes > Bacteria > Actinomycetota > Mycobacterium)
Derived from the reference map by orthology, which does not show that the pathway is active here.
Class: Metabolism > Metabolism of terpenoids and polyketides

## C5 isoprenoid biosynthesis, non-mevalonate pathway (module M00096, complete in this genome)
1) D-Glyceraldehyde 3-phosphate + Pyruvate <=> 1-Deoxy-D-xylulose 5-phosphate. Pyruvate + D-Glyceraldehyde 3-phosphate <=> 1-Deoxy-D-xylulose 5-phosphate + CO2 (R05636, EC 2.2.1.7). Catalysed by 1-deoxy-D-xylulose-5-phosphate synthase: dxs1 (HKBT2_2828), HKBT2_3575.
2) 1-Deoxy-D-xylulose 5-phosphate => 2-C-Methyl-D-erythritol 4-phosphate. 2-C-Methyl-D-erythritol 4-phosphate + NADP+ <=> 1-Deoxy-D-xylulose 5-phosphate + NADPH + H+ (R05688, EC 1.1.1.267). Catalysed by 1-deoxy-D-xylulose-5-phosphate reductoisomerase: HKBT2_3020.
3) 2-C-Methyl-D-erythritol 4-phosphate => 4-(Cytidine 5'-diphospho)-2-C-methyl-D-erythritol. 2-C-Methyl-D-erythritol 4-phosphate + CTP <=> 4-(Cytidine 5'-diphospho)-2-C-methyl-D-erythritol + Diphosphate (R05633, EC 2.7.7.60). Catalysed by 2-C-methyl-D-erythritol 4-phosphate cytidylyltransferase: ispD (HKBT2_3793).
4) 4-(Cytidine 5'-diphospho)-2-C-methyl-D-erythritol => 2-Phospho-4-(cytidine 5'-diphospho)-2-C-methyl-D-erythritol. 4-(Cytidine 5'-diphospho)-2-C-methyl-D-erythritol + ATP <=> 2-Phospho-4-(cytidine 5'-diphospho)-2-C-methyl-D-erythritol + ADP (R05634, EC 2.7.1.148). Catalysed by 4-diphosphocytidyl-2-C-methyl-D-erythritol kinase: ispE (HKBT2_1068).
5) 2-Phospho-4-(cytidine 5'-diphospho)-2-C-methyl-D-erythritol => 2-C-Methyl-D-erythritol 2,4-cyclodiphosphate. 2-Phospho-4-(cytidine 5'-diphospho)-2-C-methyl-D-erythritol <=> 2-C-Methyl-D-erythritol 2,4-cyclodiphosphate + CMP (R05637, EC 4.6.1.12). Catalysed by 2-C-methyl-D-erythritol 2,4-cyclodiphosphate synthase: ispF (HKBT2_3792).
6) 2-C-Methyl-D-erythritol 2,4-cyclodiphosphate => 1-Hydroxy-2-methyl-2-butenyl 4-diphosphate. 2-C-Methyl-D-erythritol 2,4-cyclodiphosphate + 2 Reduced ferredoxin <=> 1-Hydroxy-2-methyl-2-butenyl 4-diphosphate + H2O + 2 Oxidized ferredoxin (R08689, EC 1.17.7.1). Catalysed by (E)-4-hydroxy-3-methylbut-2-enyl-diphosphate synthase: gcpE (HKBT2_3018). Alternatively: 1-Hydroxy-2-methyl-2-butenyl 4-diphosphate + H2O + Oxidized flavodoxin <=> 2-C-Methyl-D-erythritol 2,4-cyclodiphosphate + Reduced flavodoxin (R10859, EC 1.17.7.3). Catalysed by (E)-4-hydroxy-3-methylbut-2-enyl-diphosphate synthase: gcpE.
7) 1-Hydroxy-2-methyl-2-butenyl 4-diphosphate => Isopentenyl diphosphate. 1-Hydroxy-2-methyl-2-butenyl 4-diphosphate + 2 Reduced ferredoxin + 2 H+ <=> Isopentenyl diphosphate + 2 Oxidized ferredoxin + H2O (R05884, EC 1.17.7.4). Catalysed by 4-hydroxy-3-methylbut-2-en-1-yl diphosphate reductase: lytB1 (HKBT2_3576), ispH (HKBT2_1182).
8) Isopentenyl diphosphate <=> Dimethylallyl diphosphate (R01123, EC 5.3.3.2). Catalysed by isopentenyl-diphosphate Delta-isomerase: idi (HKBT2_1848).

## C10-C20 isoprenoid biosynthesis, bacteria (module M00364, complete in this genome)
1) Dimethylallyl diphosphate + Isopentenyl diphosphate => Geranyl diphosphate. Dimethylallyl diphosphate + Isopentenyl diphosphate <=> Diphosphate + Geranyl diphosphate (R01658, EC 2.5.1.1). Catalysed by geranylgeranyl diphosphate synthase, type I: idsA1 (HKBT2_3596), HKBT2_3580, idsA2 (HKBT2_2293).
2) Geranyl diphosphate + Isopentenyl diphosphate => trans,trans-Farnesyl diphosphate. Geranyl diphosphate + Isopentenyl diphosphate <=> Diphosphate + trans,trans-Farnesyl diphosphate (R02003, EC 2.5.1.10). Catalysed by geranylgeranyl diphosphate synthase, type I: idsA1, HKBT2_3580, idsA2.
3) trans,trans-Farnesyl diphosphate + Isopentenyl diphosphate => Geranylgeranyl diphosphate. trans,trans-Farnesyl diphosphate + Isopentenyl diphosphate <=> Diphosphate + Geranylgeranyl diphosphate (R02061, EC 2.5.1.29). Catalysed by geranylgeranyl diphosphate synthase, type I: idsA1, HKBT2_3580, idsA2.

## Further reactions
  Acetyl-CoA <=> Acetoacetyl-CoA. 2 Acetyl-CoA <=> CoA + Acetoacetyl-CoA (R00238, EC 2.3.1.16, 2.3.1.9). Catalysed by acetyl-CoA C-acetyltransferase: fadA2 (HKBT2_0260), fadA3 (HKBT2_1140), ltp3 (HKBT2_3733), HKBT2_0963, fadA4 (HKBT2_1413), HKBT2_1964, fadA5 (HKBT2_3756), fadA6 (HKBT2_3766), fadA (HKBT2_0903).
  Geranyl diphosphate + Isopentenyl diphosphate => 2-cis,6-trans-Farnesyl diphosphate. Geranyl diphosphate + Isopentenyl diphosphate <=> 2-cis,6-trans-Farnesyl diphosphate + Diphosphate (R08528, EC 2.5.1.68). Catalysed by short-chain Z-isoprenyl diphosphate synthase: HKBT2_1153.
  2-cis,6-trans-Farnesyl diphosphate => trans,octacis-Decaprenyl diphosphate. 2-cis,6-trans-Farnesyl diphosphate + 7 Isopentenyl diphosphate <=> trans,octacis-Decaprenyl diphosphate + 7 Diphosphate (R09244, EC 2.5.1.86). Catalysed by trans,polycis-decaprenyl diphosphate synthase: HKBT2_2494.
  1-Hydroxy-2-methyl-2-butenyl 4-diphosphate => Dimethylallyl diphosphate. Dimethylallyl diphosphate + 2 Oxidized ferredoxin + H2O <=> 1-Hydroxy-2-methyl-2-butenyl 4-diphosphate + 2 Reduced ferredoxin + 2 H+ (R08210, EC 1.17.7.4). Catalysed by 4-hydroxy-3-methylbut-2-en-1-yl diphosphate reductase: lytB1, ispH.

## Modules complete in this genome
  C10-C20 isoprenoid biosynthesis, bacteria (M00364)
  C10-C20 isoprenoid biosynthesis, archaea (M00365)
  C5 isoprenoid biosynthesis, non-mevalonate pathway (M00096)
